Mannan Metabolism in an organism or community that the file does not name
Subsystem of NT5048 (franciscozorrilla/melanie_screen_GEMs), a genome-scale metabolic model of an organism or community that the file does not name. It holds 11 reactions and 2 genes.
The model file names no subsystems; reactions are grouped by the subsystem or pathway that their identifiers have in BiGG, VMH, KEGG or MetaCyc, so a group may be only a fragment of its pathway.

reaction | equation | compartment | EC | gene rule | PMID
Hydrolysis of galactomannan | 5 H2O + Galactomannan(n=6 repeat units mannose, alpha-1,4 man) -> 2 D-Galactose + 4 D-Mannose | cytosol | - | NZ_CP070062_1_3068 | -
Hydrolysis of galactomannan (extracellular) | 149 H2O + Galactomannan (n=600 repeat units mannose, alpha-1,4 man) -> 150 Galactomannan(n=4 repeat units mannose, alpha-1,4 man) | extracellular space | - | NZ_CP070062_1_1344 | -
Hydrolysis of galactomannan (extracellular) | 99 H2O + Galactomannan (n=600 repeat units mannose, alpha-1,4 man) -> 100 Galactomannan(n=6 repeat units mannose, alpha-1,4 man) | extracellular space | - | NZ_CP070062_1_1344 | -
Hydrolysis of galactomannan (extracellular) | 124 H2O + Galactomannan (n=600 repeat units mannose, alpha-1,4 man) -> 75 Galactomannan(n=4 repeat units mannose, alpha-1,4 man) + 50 Galactomannan(n=6 repeat units mannose, alpha-1,4 man) | extracellular space | - | NZ_CP070062_1_1344 | -
Hydrolysis of glucomannan | 3 H2O + Glucomannan (n=4 repeat units, glc beta-1,4 man) -> D-Glucose + 3 D-Mannose | cytosol | - | NZ_CP070062_1_3068 | -
Hydrolysis of glucomannan | 5 H2O + Glucomannan (n=6 repeat units, glc beta-1,4 man) -> 2 D-Glucose + 4 D-Mannose | cytosol | - | NZ_CP070062_1_3068 | -
Hydrolysis of glucomannan (extracellular) | 149 H2O + Glucomannan (n=600 repeat units, glc beta-1,4 man) -> 150 Glucomannan (n=4 repeat units, glc beta-1,4 man) | extracellular space | - | NZ_CP070062_1_1344 | -
Hydrolysis of glucomannan (extracellular) | 99 H2O + Glucomannan (n=600 repeat units, glc beta-1,4 man) -> 100 Glucomannan (n=6 repeat units, glc beta-1,4 man) | extracellular space | - | NZ_CP070062_1_1344 | -
Hydrolysis of glucomannan (extracellular) | 124 H2O + Glucomannan (n=600 repeat units, glc beta-1,4 man) -> 75 Glucomannan (n=4 repeat units, glc beta-1,4 man) + 50 Glucomannan (n=6 repeat units, glc beta-1,4 man) | extracellular space | - | NZ_CP070062_1_1344 | -
Mannase | H2O + Mannotriose (beta-1,4) -> D-Mannose + Mannobiose (beta-1,4) | cytosol | - | NZ_CP070062_1_3068 | -
Mannase | H2O + Mannobiose (beta-1,4) -> 2 D-Mannose | cytosol | - | NZ_CP070062_1_3068 | -

Genes: NZ_CP070062_1_3068, NZ_CP070062_1_1344